Tyrosine, Tryptophan, and Phenylalanine Metabolism in an organism or community that the file does not name
Subsystem of SRR9220007.asm1 (Gibbons-Lab/2021_microbiome_course_data), a genome-scale metabolic model of an organism or community that the file does not name. It holds 20 reactions and 25 genes.
The model file names no subsystems; reactions are grouped by the subsystem or pathway that their identifiers have in BiGG, VMH, KEGG or MetaCyc, so a group may be only a fragment of its pathway.

1. 3-deoxy-D-arabino-heptulosonate 7-phosphate synthetase, EC 2.5.1.54
   D-Erythrose 4-phosphate + H2O + Phosphoenolpyruvate → 2-Dehydro-3-deoxy-D-arabino-heptonate 7-phosphate + Phosphate  (cytosol)
   Genes: k141_22_331 or k141_22_332
   Rhea 14717, 14718; KEGG R01826; MetaNetX MNXR97218

2. 3-dehydroquinate synthase, EC 4.2.3.4
   2-Dehydro-3-deoxy-D-arabino-heptonate 7-phosphate → 3-Dehydroquinate + Phosphate  (cytosol)
   Genes: k141_5_277
   Rhea 21968, 21969; KEGG R03083; MetaNetX MNXR97447

3. 3-dehydroquinate dehydratase, irreversible, EC 4.2.1.10
   3-Dehydroquinate → 3-Dehydroshikimate + H2O  (cytosol)
   Genes: k141_15_43 or k141_5_277 or k141_5_278
   Rhea 21096, 21097; KEGG R03084; MetaNetX MNXR97449

4. Shikimate dehydrogenase, EC 1.1.1.25, 1.1.1.282
   3-Dehydroshikimate + H+ + NADPH ⇌ NADP+ + Shikimate  (cytosol)
   Genes: k141_5_277 or k141_5_412
   Rhea 17737, 17738; KEGG R02413; MetaNetX MNXR104378

5. Shikimate kinase, EC 2.7.1.71
   ATP + Shikimate → ADP + H+ + Shikimate 5-phosphate  (cytosol)
   Genes: k141_5_277
   Rhea 13121, 13122; KEGG R02412; MetaNetX MNXR104379

6. 3-phosphoshikimate 1-carboxyvinyltransferase, EC 2.5.1.19
   Phosphoenolpyruvate + Shikimate 5-phosphate ⇌ 5-O-(1-Carboxyvinyl)-3-phosphoshikimate + Phosphate  (cytosol)
   Genes: k141_26_117 or k141_5_255 or k141_5_277
   Rhea 21256, 21257; KEGG R03460; MetaNetX MNXR103226

7. Chorismate synthase, EC 4.2.3.5
   5-O-(1-Carboxyvinyl)-3-phosphoshikimate → Chorismate + Phosphate  (cytosol)
   Genes: k141_5_276
   Rhea 21020, 21021; KEGG R01714; MetaNetX MNXR96709

8. Anthranilate synthase, EC 4.1.3.27
   Chorismate + L-Glutamine → Anthranilate + L-Glutamate + H+ + Pyruvate  (cytosol)
   Genes: k141_22_60 or k141_5_471 or (k141_22_60 and k141_5_471) or (k141_26_158 and k141_5_471)
   Rhea 21732, 21733; KEGG R00986; MetaNetX MNXR95843

9. Anthranilate phosphoribosyltransferase, EC 2.4.2.18
   Anthranilate + 5-Phospho-alpha-D-ribose 1-diphosphate → Diphosphate + N-(5-Phospho-D-ribosyl)anthranilate  (cytosol)
   Genes: k141_22_60 or k141_26_158 or k141_5_471
   Rhea 11768, 11769; KEGG R01073; MetaNetX MNXR95842

10. Phosphoribosylanthranilate isomerase (irreversible), EC 5.3.1.24
   N-(5-Phospho-D-ribosyl)anthranilate → 1-(2-Carboxyphenylamino)-1-deoxy-D-ribulose 5-phosphate  (cytosol)
   Genes: k141_26_55 or k141_5_57
   Rhea 21540, 21541; KEGG R03509; MetaNetX MNXR103156

11. Indole-3-glycerol-phosphate synthase, EC 4.1.1.48
   1-(2-Carboxyphenylamino)-1-deoxy-D-ribulose 5-phosphate + H+ → C'-(3-Indolyl)-glycerol 3-phosphate + CO2 + H2O  (cytosol)
   Genes: k141_22_60 or k141_5_470
   Rhea 23476, 23477; KEGG R03508; MetaNetX MNXR100814

12. Tryptophan synthase (indoleglycerol phosphate), EC 4.2.1.20
   C'-(3-Indolyl)-glycerol 3-phosphate + L-Serine → Glyceraldehyde 3-phosphate + H2O + L-Tryptophan  (cytosol)
   Genes: k141_5_469 or k141_5_470 or (k141_5_469 and k141_5_470)
   Rhea 10532, 10533; KEGG R02722; MetaNetX MNXR104343

13. Tryptophan synthase (indoleglycerol phosphate), EC 4.1.2.8, 4.2.1.20
   C'-(3-Indolyl)-glycerol 3-phosphate → Glyceraldehyde 3-phosphate + Indole  (cytosol)
   Genes: k141_5_469 or k141_5_470 or (k141_5_469 and k141_5_470)
   Rhea 14081, 14082; KEGG R02340; MetaNetX MNXR99889

14. Tryptophan synthase (indole), EC 4.2.1.122, 4.2.1.20
   Indole + L-Serine → H2O + L-Tryptophan  (cytosol)
   Genes: k141_5_470 or (k141_5_469 and k141_5_470)
   Rhea 26434, 26435; KEGG R00674; MetaNetX MNXR104946

15. Phenylalanine transaminase, EC 2.6.1.1, 2.6.1.5, 2.6.1.57, 2.6.1.9
   2-Oxoglutarate + L-Phenylalanine ⇌ L-Glutamate + Phenylpyruvate  (cytosol)
   Genes: k141_13_9 or k141_20_32 or k141_22_24 or k141_22_256 or k141_22_305 or k141_5_38 or k141_5_419
   Rhea 25152, 25153; KEGG R00694; MetaNetX MNXR126234

16. Tyrosine transaminase, EC 2.6.1.1, 2.6.1.5, 2.6.1.57, 2.6.1.9
   2-Oxoglutarate + L-Tyrosine ⇌ 3-(4-Hydroxyphenyl)pyruvate + L-Glutamate  (cytosol)
   Genes: k141_13_9 or k141_20_32 or k141_22_24 or k141_22_256 or k141_22_305 or k141_5_38 or k141_5_419
   Rhea 15093, 15094; KEGG R00734; MetaNetX MNXR105000

17. Tyrosine transaminase  irreversible, EC 2.6.1.1, 2.6.1.5, 2.6.1.57, 2.6.1.9
   3-(4-Hydroxyphenyl)pyruvate + L-Glutamate → 2-Oxoglutarate + L-Tyrosine  (cytosol)
   Genes: k141_22_305
   Rhea 15093, 15094; KEGG R00734; MetaNetX MNXR105000

18. Chorismate mutase, EC 5.4.99.5
   Chorismate → Prephenate  (cytosol)
   Genes: k141_15_58
   Rhea 13897, 13898; KEGG R01715; MetaNetX MNXR96708

19. Prephenate dehydrogenase, EC 1.3.1.12
   NAD+ + Prephenate → 3-(4-Hydroxyphenyl)pyruvate + CO2 + NADH  (cytosol)
   Genes: k141_15_58 or k141_26_117
   Rhea 13869, 13870; KEGG R01728; MetaNetX MNXR103121

20. Prephenate dehydratase, EC 4.2.1.51, 4.2.1.91
   H+ + Prephenate → CO2 + H2O + Phenylpyruvate  (cytosol)
   Genes: k141_26_116
   Rhea 21648, 21649; KEGG R01373; MetaNetX MNXR126086